AAA027M14_SEED_model (joshamilton/Hamilton_acI_2017): Galactose metabolism
Organism: an organism or community that the file does not name
3 reactions and 3 genes.
The model file names no subsystems; reactions are grouped by the subsystem or pathway that their identifiers have in BiGG, VMH, KEGG or MetaCyc, so a group may be only a fragment of its pathway.

reaction | equation | compartment | EC | gene rule | PMID
Raffinose fructohydrolase | H2O + Melitose → Melibiose + D-Fructose | cytosol_0 | 3.2.1.26 | AAA027M14_CDS_1359 | -
ATP:D-tagatose-6-phosphate 1-phosphotransferase | ATP + D-Tagatose 6-phosphate ⇌ ADP + D-Tagatose 1,6-biphosphate | cytosol_0 | 2.7.1.145 | AAA027M14_CDS_1642 | -
UDPglucose 4-epimerase | UDP-glucose ⇌ UDP-galactose | cytosol_0 | 5.1.3.2 | AAA027M14_CDS_1352 | -